Cardiolipin Biosynthesis CL(10:0/13:0/19:0/22:0) (SMP0598957)

Organism: Rattus norvegicus
Category: Metabolite Pathway / Metabolic
Propagated by homology from SMP0177118

Description:
Cardiolipin (CL) is an important component of the inner mitochondrial membrane where it constitutes about 20% of the total lipid composition. It is essential for the optimal function of numerous enzymes that are involved in mitochondrial energy metabolism (Wikipedia). Cardiolipin biosynthesis occurs mainly in the mitochondria, but there also exists an alternative synthesis route for CDP-diacylglycerol that takes place in the endoplasmic reticulum. This second route may supplement this pathway. All membrane-localized enzymes are coloured dark green in the image. First, dihydroxyacetone phosphate (or glycerone phosphate) from glycolysis is used by the cytosolic enzyme glycerol-3-phosphate dehydrogenase [NAD(+)] to synthesize sn-glycerol 3-phosphate. Second, the mitochondrial outer membrane enzyme glycerol-3-phosphate acyltransferase esterifies an acyl-group to the sn-1 position of sn-glycerol 3-phosphate to form 1-acyl-sn-glycerol 3-phosphate (lysophosphatidic acid or LPA). Third, the enzyme 1-acyl-sn-glycerol-3-phosphate acyltransferase converts LPA into phosphatidic acid (PA or 1,2-diacyl-sn-glycerol 3-phosphate) by esterifying an acyl-group to the sn-2 position of the glycerol backbone. PA is then transferred to the inner mitochondrial membrane to continue cardiolipin synthesis. Fourth, magnesium-dependent phosphatidate cytidylyltransferase catalyzes the conversion of PA into CDP-diacylglycerol. Fifth, CDP-diacylglycerol--glycerol-3-phosphate 3-phosphatidyltransferase synthesizes phosphatidylglycerophosphate (PGP). Sixth, phosphatidylglycerophosphatase and protein-tyrosine phosphatase dephosphorylates PGP to form phosphatidylglycerol (PG). Last, cardiolipin synthase catalyzes the synthesis of cardiolipin by transferring a phosphatidyl group from a second CDP-diacylglycerol to PG. It requires a divalent metal cation cofactor.

References:
PMID 15057822, PMID 22673903, PMID 15489334, PMID 15632090